# Phenylalanine, tyrosine and tryptophan biosynthesis - Providencia stuartii BE2467
KEGG pathway psta00400
Organism: Providencia stuartii BE2467 (Prokaryotes > Bacteria > Enterobacteria > Providencia)
The steps and any description are KEGG's general ones. This genome's genes are matched to them by orthology.
Only part of this genome's gene assignments is listed here.
Class: Metabolism > Amino acid metabolism

Tryptophan biosynthesis, chorismate => tryptophan (module M00023, complete in this genome):
1. Chorismate => Anthranilate. Chorismate + Ammonia <=> Anthranilate + Pyruvate + H2O (R00985, EC 4.1.3.27). Catalysed by anthranilate synthase component I: BGK56_03490; anthranilate synthase component II: BGK56_03495. Alternatively: Chorismate + L-Glutamine <=> Anthranilate + Pyruvate + L-Glutamate (R00986, EC 4.1.3.27). Catalysed by anthranilate synthase component I: BGK56_03490; anthranilate synthase component II: BGK56_03495.
2. Anthranilate <=> N-(5-Phospho-D-ribosyl)anthranilate. N-(5-Phospho-D-ribosyl)anthranilate + Diphosphate <=> Anthranilate + 5-Phospho-alpha-D-ribose 1-diphosphate (R01073, EC 2.4.2.18). Catalysed by anthranilate phosphoribosyltransferase: BGK56_03500.
3. N-(5-Phospho-D-ribosyl)anthranilate <=> 1-(2-Carboxyphenylamino)-1-deoxy-D-ribulose 5-phosphate (R03509, EC 5.3.1.24). Catalysed by indole-3-glycerol phosphate synthase / phosphoribosylanthranilate isomerase: BGK56_03505.
4. 1-(2-Carboxyphenylamino)-1-deoxy-D-ribulose 5-phosphate <=> Indoleglycerol phosphate. 1-(2-Carboxyphenylamino)-1-deoxy-D-ribulose 5-phosphate <=> Indoleglycerol phosphate + CO2 + H2O (R03508, EC 4.1.1.48). Catalysed by indole-3-glycerol phosphate synthase / phosphoribosylanthranilate isomerase: BGK56_03505.
5. Indoleglycerol phosphate <=> L-Tryptophan. L-Serine + Indoleglycerol phosphate <=> L-Tryptophan + D-Glyceraldehyde 3-phosphate + H2O (R02722, EC 4.2.1.20). Catalysed by tryptophan synthase alpha chain: BGK56_03515; tryptophan synthase beta chain: BGK56_03510.

Phenylalanine biosynthesis, chorismate => phenylpyruvate => phenylalanine (module M00024, complete in this genome):
1. Chorismate <=> Prephenate (R01715, EC 5.4.99.5). Catalysed by chorismate mutase / prephenate dehydratase: BGK56_08605; chorismate mutase / prephenate dehydrogenase: tyrA (BGK56_08615).
2. Prephenate => Phenylpyruvate. Prephenate <=> Phenylpyruvate + H2O + CO2 (R01373, EC 4.2.1.51). Catalysed by chorismate mutase / prephenate dehydratase: BGK56_08605.
3. Phenylpyruvate <=> L-Phenylalanine. L-Phenylalanine + 2-Oxoglutarate <=> Phenylpyruvate + L-Glutamate (R00694, EC 2.6.1.1, 2.6.1.57, 2.6.1.9). Catalysed by aspartate aminotransferase: BGK56_19550; histidinol-phosphate aminotransferase: BGK56_04310, BGK56_19130; aromatic-amino-acid transaminase: BGK56_11000.

Tyrosine biosynthesis, chorismate => HPP => tyrosine (module M00025, complete in this genome):
1. Chorismate <=> Prephenate. Reaction R01715 (BGK56_08605, tyrA), as in step 1 of module M00024.
2. Prephenate <=> 3-(4-Hydroxyphenyl)pyruvate. Prephenate + NAD+ <=> 3-(4-Hydroxyphenyl)pyruvate + CO2 + NADH + H+ (R01728, EC 1.3.1.12). Catalysed by chorismate mutase / prephenate dehydrogenase: tyrA.
3. 3-(4-Hydroxyphenyl)pyruvate <=> L-Tyrosine. L-Tyrosine + 2-Oxoglutarate <=> 3-(4-Hydroxyphenyl)pyruvate + L-Glutamate (R00734, EC 2.6.1.1, 2.6.1.57, 2.6.1.9). Catalysed by aspartate aminotransferase: BGK56_19550; histidinol-phosphate aminotransferase: BGK56_04310, BGK56_19130; aromatic-amino-acid transaminase: BGK56_11000.

Shikimate pathway, phosphoenolpyruvate + erythrose-4P => chorismate (module M00022, partly present):
1. Phosphoenolpyruvate + D-Erythrose 4-phosphate => 2-Dehydro-3-deoxy-D-arabino-heptonate 7-phosphate. Phosphoenolpyruvate + D-Erythrose 4-phosphate + H2O <=> 2-Dehydro-3-deoxy-D-arabino-heptonate 7-phosphate + Orthophosphate (R01826, EC 2.5.1.54). Catalysed by 3-deoxy-7-phosphoheptulonate synthase: BGK56_01510, BGK56_08620, BGK56_18675.
2. 2-Dehydro-3-deoxy-D-arabino-heptonate 7-phosphate => 3-Dehydroquinate. 2-Dehydro-3-deoxy-D-arabino-heptonate 7-phosphate <=> 3-Dehydroquinate + Orthophosphate (R03083, EC 4.2.3.4). Catalysed by 3-dehydroquinate synthase: BGK56_13045.
3. 3-Dehydroquinate <=> 3-Dehydroshikimate. 3-Dehydroquinate <=> 3-Dehydroshikimate + H2O (R03084, EC 4.2.1.10). Catalysed by 3-dehydroquinate dehydratase II: BGK56_16285.
4. 3-Dehydroshikimate <=> Shikimate. Reaction R02413.
5. Shikimate => Shikimate 3-phosphate. ATP + Shikimate <=> ADP + Shikimate 3-phosphate (R02412, EC 2.7.1.71). Catalysed by shikimate kinase: BGK56_08725, BGK56_13040.
6. Shikimate 3-phosphate <=> 5-O-(1-Carboxyvinyl)-3-phosphoshikimate. Phosphoenolpyruvate + Shikimate 3-phosphate <=> Orthophosphate + 5-O-(1-Carboxyvinyl)-3-phosphoshikimate (R03460, EC 2.5.1.19). Catalysed by 3-phosphoshikimate 1-carboxyvinyltransferase: BGK56_19455.
7. 5-O-(1-Carboxyvinyl)-3-phosphoshikimate => Chorismate. Reaction R01714.

Further reactions:
* Prephenate => L-Arogenate. Oxaloacetate + L-Arogenate <=> L-Aspartate + Prephenate (R01731, EC 2.6.1.57). Catalysed by aromatic-amino-acid transaminase: BGK56_11000.
* L-Arogenate => L-Phenylalanine. L-Arogenate <=> L-Phenylalanine + H2O + CO2 (R00691, EC 4.2.1.51). Catalysed by chorismate mutase / prephenate dehydratase: BGK56_08605.
* Indoleglycerol phosphate <=> Indole. Indoleglycerol phosphate <=> Indole + D-Glyceraldehyde 3-phosphate (R02340, EC 4.2.1.20). Catalysed by tryptophan synthase alpha chain: BGK56_03515; tryptophan synthase beta chain: BGK56_03510.
* Indole => L-Tryptophan. L-Serine + Indole <=> L-Tryptophan + H2O (R00674, EC 4.2.1.20). Catalysed by tryptophan synthase alpha chain: BGK56_03515; tryptophan synthase beta chain: BGK56_03510.

Modules complete in this genome:
* Tryptophan biosynthesis, chorismate => tryptophan (M00023)
* Phenylalanine biosynthesis, chorismate => phenylpyruvate => phenylalanine (M00024)
* Tyrosine biosynthesis, chorismate => HPP => tyrosine (M00025)
